# Cardiolipin Biosynthesis CL(12:0/i-14:0/22:0/24:0) (SMP0268052)

Organism: Mus musculus
Category: Metabolite Pathway / Metabolic

## Description
Cardiolipin (CL) is an important component of the inner mitochondrial membrane where it constitutes about 20% of the total lipid composition. It is essential for the optimal function of numerous enzymes that are involved in mitochondrial energy metabolism (Wikipedia). Cardiolipin biosynthesis occurs mainly in the mitochondria, but there also exists an alternative synthesis route for CDP-diacylglycerol that takes place in the endoplasmic reticulum. This second route may supplement this pathway. All membrane-localized enzymes are coloured dark green in the image. First, dihydroxyacetone phosphate (or glycerone phosphate) from glycolysis is used by the cytosolic enzyme glycerol-3-phosphate dehydrogenase [NAD(+)] to synthesize sn-glycerol 3-phosphate. Second, the mitochondrial outer membrane enzyme glycerol-3-phosphate acyltransferase esterifies an acyl-group to the sn-1 position of sn-glycerol 3-phosphate to form 1-acyl-sn-glycerol 3-phosphate (lysophosphatidic acid or LPA). Third, the enzyme 1-acyl-sn-glycerol-3-phosphate acyltransferase converts LPA into phosphatidic acid (PA or 1,2-diacyl-sn-glycerol 3-phosphate) by esterifying an acyl-group to the sn-2 position of the glycerol backbone. PA is then transferred to the inner mitochondrial membrane to continue cardiolipin synthesis. Fourth, magnesium-dependent phosphatidate cytidylyltransferase catalyzes the conversion of PA into CDP-diacylglycerol. Fifth, CDP-diacylglycerol--glycerol-3-phosphate 3-phosphatidyltransferase synthesizes phosphatidylglycerophosphate (PGP). Sixth, phosphatidylglycerophosphatase and protein-tyrosine phosphatase dephosphorylates PGP to form phosphatidylglycerol (PG). Last, cardiolipin synthase catalyzes the synthesis of cardiolipin by transferring a phosphatidyl group from a second CDP-diacylglycerol to PG. It requires a divalent metal cation cofactor.

## References
PMID 3027100, PMID 3755721, PMID 3015943, PMID 1721057, PMID 16682971, PMID 16141072